A KEGG organism pathway
Organism: Leptolyngbya sp. PCC 7376 (Prokaryotes > Bacteria > Cyanobacteriota > Picosynechococcus)
The steps and any description are KEGG's general ones. This genome's genes are matched to them by orthology.

## Reaction sequence 1
(1) Oxaloacetate + Acetyl-CoA <=> Citrate. Citrate + CoA <=> Acetyl-CoA + H2O + Oxaloacetate (R00351, EC 2.3.3.1). Catalysed by citrate synthase: Lepto7376_0090.
(2) Citrate <=> Isocitrate. Citrate <=> cis-Aconitate + H2O (R01325, EC 4.2.1.3). Catalysed by aconitate hydratase 2 / 2-methylisocitrate dehydratase: Lepto7376_1391. Then: Isocitrate <=> cis-Aconitate + H2O (R01900, EC 4.2.1.3). Catalysed by aconitate hydratase 2 / 2-methylisocitrate dehydratase: Lepto7376_1391. Alternatively: Citrate <=> Isocitrate (R01324, EC 4.2.1.3). Catalysed by aconitate hydratase 2 / 2-methylisocitrate dehydratase: Lepto7376_1391.
(3) Isocitrate => 2-Oxoglutarate. Isocitrate + NADP+ <=> Oxalosuccinate + NADPH + H+ (R01899, EC 1.1.1.42). Catalysed by isocitrate dehydrogenase: Lepto7376_0684. Then: Oxalosuccinate <=> 2-Oxoglutarate + CO2 (R00268, EC 1.1.1.42). Catalysed by isocitrate dehydrogenase: Lepto7376_0684. Alternatively: Isocitrate + NADP+ <=> 2-Oxoglutarate + CO2 + NADPH + H+ (R00267, EC 1.1.1.42). Catalysed by isocitrate dehydrogenase: Lepto7376_0684.

## Reaction sequence 2
(1) Pyruvate + Thiamin diphosphate => 2-(alpha-Hydroxyethyl)thiamine diphosphate. Pyruvate + Thiamin diphosphate <=> 2-(alpha-Hydroxyethyl)thiamine diphosphate + CO2 (R00014, EC 1.2.4.1). Catalysed by pyruvate dehydrogenase E1 component subunit alpha: Lepto7376_3323; pyruvate dehydrogenase E1 component subunit beta: Lepto7376_1509.
(2) 2-(alpha-Hydroxyethyl)thiamine diphosphate + Enzyme N6-(lipoyl)lysine <=> [Dihydrolipoyllysine-residue acetyltransferase] S-acetyldihydrolipoyllysine + Thiamin diphosphate (R03270, EC 1.2.4.1). Catalysed by pyruvate dehydrogenase E1 component subunit alpha: Lepto7376_3323; pyruvate dehydrogenase E1 component subunit beta: Lepto7376_1509.
(3) [Dihydrolipoyllysine-residue acetyltransferase] S-acetyldihydrolipoyllysine <=> Acetyl-CoA + Enzyme N6-(dihydrolipoyl)lysine. Acetyl-CoA + Enzyme N6-(dihydrolipoyl)lysine <=> CoA + [Dihydrolipoyllysine-residue acetyltransferase] S-acetyldihydrolipoyllysine (R02569, EC 2.3.1.12). Catalysed by pyruvate dehydrogenase E2 component (dihydrolipoyllysine-residue acetyltransferase): Lepto7376_2191.
* Alternative to steps 1-3: Pyruvate => Acetyl-CoA. Pyruvate + CoA + NAD+ <=> Acetyl-CoA + CO2 + NADH + H+ (R00209, EC 1.2.1.104). Catalysed by pyruvate dehydrogenase E1 component subunit alpha: Lepto7376_3323; pyruvate dehydrogenase E1 component subunit beta: Lepto7376_1509; dihydrolipoyl dehydrogenase: Lepto7376_3154; pyruvate dehydrogenase E2 component (dihydrolipoyllysine-residue acetyltransferase): Lepto7376_2191.
(4) Enzyme N6-(dihydrolipoyl)lysine <=> Enzyme N6-(lipoyl)lysine. Enzyme N6-(dihydrolipoyl)lysine + NAD+ <=> Enzyme N6-(lipoyl)lysine + NADH + H+ (R07618, EC 1.8.1.4). Catalysed by dihydrolipoyl dehydrogenase: Lepto7376_3154.

## Reaction sequence 3 (genes listed for only part of it)
(1) Acetyl-CoA + Oxaloacetate <=> Citrate. Reaction R00351 (Lepto7376_0090), as in step 1 of reaction sequence 1.
(2) Citrate <=> Isocitrate. Reaction R01325 (Lepto7376_1391), as in step 2 of reaction sequence 1. Then: Reaction R01900 (Lepto7376_1391), as in step 2 of reaction sequence 1. Alternatively: Reaction R01324 (Lepto7376_1391), as in step 2 of reaction sequence 1.
(3) Isocitrate => 2-Oxoglutarate. Reaction R01899 (Lepto7376_0684), as in step 3 of reaction sequence 1. Then: Reaction R00268 (Lepto7376_0684), as in step 3 of reaction sequence 1. Alternatively: Reaction R00267 (Lepto7376_0684), as in step 3 of reaction sequence 1.
(4) 2-Oxoglutarate + Enzyme N6-(lipoyl)lysine => [Dihydrolipoyllysine-residue succinyltransferase] S-succinyldihydrolipoyllysine. Reaction R00621 then R03316 or R01700. No gene is listed for this step.
(5) [Dihydrolipoyllysine-residue succinyltransferase] S-succinyldihydrolipoyllysine <=> Succinyl-CoA + Enzyme N6-(dihydrolipoyl)lysine. Reaction R02570. No gene is listed for this step.
(6) Enzyme N6-(dihydrolipoyl)lysine <=> Enzyme N6-(lipoyl)lysine. Reaction R07618 (Lepto7376_3154), as in step 4 of reaction sequence 2.
(7) Succinyl-CoA <=> Succinate. ATP + Succinate + CoA <=> ADP + Orthophosphate + Succinyl-CoA (R00405, EC 6.2.1.5). Catalysed by succinyl-CoA synthetase alpha subunit: Lepto7376_1269; succinyl-CoA synthetase beta subunit: Lepto7376_1270.
(8) Succinate <=> Fumarate. Quinone + Succinate <=> Hydroquinone + Fumarate (R02164, EC 1.3.5.1). Catalysed by succinate dehydrogenase flavoprotein subunit: Lepto7376_2275; succinate dehydrogenase iron-sulfur subunit: Lepto7376_4269; succinate dehydrogenase cytochrome b subunit: Lepto7376_2604.
(9) Fumarate <=> (S)-Malate. Reaction R01082. No gene is listed for this step.
(10) (S)-Malate <=> Oxaloacetate. (S)-Malate + NAD+ <=> Oxaloacetate + NADH + H+ (R00342, EC 1.1.1.37). Catalysed by malate dehydrogenase: Lepto7376_2148.

This pathway is Citrate cycle (TCA cycle) - Leptolyngbya sp. PCC 7376.
KEGG pathway lep00020
Class: Metabolism > Carbohydrate metabolism

## Modules complete in this genome
* Citrate cycle, first carbon oxidation, oxaloacetate => 2-oxoglutarate (M00010)
* Pyruvate oxidation, pyruvate => acetyl-CoA (M00307)
